One subsystem of AGORA2 Lactobacillus curvatus ERR2221163, a genome-scale metabolic model of Lactobacillus curvatus ERR2221163, version 2.01: 6 reactions.
Reactions are grouped by the subsystem they have in other AGORA2 strains.

reaction | equation | compartment | EC | gene rule | PMID
Cobinamide adenyltransferase | ATP + Cobinamide + H+ <-> Adenosyl cobinamide + triphosphate(5-) | cytoplasm | 2.5.1.17 | - | -
Adenosyl cobinamide kinase | Adenosyl cobinamide + ATP -> Adenosyl cobinamide phosphate + ADP + H+ | cytoplasm | 2.7.1.156 | - | -
Adenosyl cobinamide phosphate guanyltransferase | Adenosyl cobinamide phosphate + GTP + H+ -> Adenosine-GDP-cobinamide + Diphosphate | cytoplasm | 2.7.1.156 | - | -
Adenosylcobalamin 5-phosphate synthase | Adenosine-GDP-cobinamide + N1-(alpha-D-ribosyl)-5,6-dimethylbenzimidazole -> Adenosylcobalamin + GMP + H+ | cytoplasm | 3.1.3.73 | - | -
Oxygen Independent coproporphyrinogen-III oxidase | 2 S-Adenosyl-L-methionine + Coproporphyrinogen III -> 2 CO2 + 2 5-Deoxyadenosine + 2 L-methionine + Protoporphyrinogen IX | cytoplasm | 1.3.99.22 | - | -
alpha-ribazole 5-phosphate phosphatase | N1-(5-Phospho-alpha-D-ribosyl)-5,6-dimethylbenzimidazole + H2O -> phosphate + N1-(alpha-D-ribosyl)-5,6-dimethylbenzimidazole | cytoplasm | 3.1.3.- | - | -

Subsystem: Vitamin B12 metabolism